One subsystem of FuH2_transposed_filled_constrained (YahyaFarooqi/AntiGEM), a genome-scale metabolic model of Bacillus subtilis subsp. subtilis str. 168: 25 reactions and 25 genes.
The model file names no subsystems; reactions are grouped by the subsystem or pathway that their identifiers have in BiGG, VMH, KEGG or MetaCyc, so a group may be only a fragment of its pathway.

1. 4-amino-4-deoxychorismate synthase, EC 2.6.1.85
   Chorismate + L-Glutamine -> 4-amino-4-deoxychorismate + L-Glutamate  (cytosol)
   Genes: pabB [BSU00740] and pabA [BSU00750]
   Rhea 11672, 11675; KEGG R01716; MetaNetX MNXR95440

2. 4-aminobenzoate synthase, EC 4.1.3.38
   4-amino-4-deoxychorismate -> 4-Aminobenzoate + H+ + Pyruvate  (cytosol)
   Genes: pabC [BSU00760]
   Rhea 16201, 16203; KEGG R05553; MetaNetX MNXR95436

3. 1-deoxy-D-xylulose 5-phosphate synthase, EC 2.2.1.7
   Glyceraldehyde 3-phosphate + H+ + Pyruvate -> CO2 + 1-deoxy-D-xylulose 5-phosphate  (cytosol)
   Genes: dxs [BSU24270]
   Rhea 12605, 12607; KEGG R05636; MetaNetX MNXR97831

4. 1-deoxy-D-xylulose reductoisomerase, EC 1.1.1.267
   1-deoxy-D-xylulose 5-phosphate + H+ + NADPH -> 2-C-methyl-D-erythritol 4-phosphate + NADP+  (cytosol)
   Genes: dxr [BSU16550]
   Rhea 13720, 13717; KEGG R05688; MetaNetX MNXR97830

5. 2-C-methyl-D-erythritol 4-phosphate cytidylyltransferase, EC 2.7.7.60
   2-C-methyl-D-erythritol 4-phosphate + CTP + H+ -> 4-(cytidine 5'-diphospho)-2-C-methyl-D-erythritol + Diphosphate  (cytosol)
   Genes: ispD [BSU00900]
   Rhea 13430, 13429; KEGG R05633; MetaNetX MNXR96807

6. 4-(cytidine 5'-diphospho)-2-C-methyl-D-erythritol kinase, EC 2.7.1.148
   4-(cytidine 5'-diphospho)-2-C-methyl-D-erythritol + ATP -> 2-phospho-4-(cytidine 5'-diphospho)-2-C-methyl-D-erythritol + ADP + H+  (cytosol)
   Genes: ispE [BSU00460]
   Rhea 18437, 18440; KEGG R05634; MetaNetX MNXR96558

7. 2-C-methyl-D-erythritol 2,4-cyclodiphosphate synthase, EC 4.6.1.12
   2-phospho-4-(cytidine 5'-diphospho)-2-C-methyl-D-erythritol -> 2-C-methyl-D-erythritol 2,4-cyclodiphosphate + CMP  (cytosol)
   Genes: ispF [BSU00910]
   Rhea 23864, 23867; KEGG R05637; MetaNetX MNXR101424

8. 2C-methyl-D-erythritol 2,4 cyclodiphosphate dehydratase
   2-C-methyl-D-erythritol 2,4-cyclodiphosphate + NADH -> 1-hydroxy-2-methyl-2-(E)-butenyl 4-diphosphate + H2O + NAD+  (cytosol)
   Genes: ispG [BSU25070]
   MetaNetX MNXR101448

9. 1-hydroxy-2-methyl-2-(E)-butenyl 4-diphosphate reductase (dmpp), EC 1.17.1.2
   1-hydroxy-2-methyl-2-(E)-butenyl 4-diphosphate + H+ + NADH -> Dimethylallyl diphosphate + H2O + NAD+  (cytosol)
   Genes: ispH [BSU25160]
   MetaNetX MNXR97524

10. Dimethylallyltranstransferase, EC 2.5.1.1
   Dimethylallyl diphosphate + Isopentenyl diphosphate -> Geranyl diphosphate + Diphosphate  (cytosol)
   Genes: ispA [BSU24280]
   Rhea 22410, 22409; KEGG R01658; MetaNetX MNXR97512

11. Geranyltranstransferase, EC 2.5.1.10
   Geranyl diphosphate + Isopentenyl diphosphate -> Farnesyl diphosphate + Diphosphate  (cytosol)
   Genes: ispA [BSU24280]
   Rhea 19361, 19364; KEGG R02003; MetaNetX MNXR99634

12. 1-hydroxy-2-methyl-2-(E)-butenyl 4-diphosphate reductase (ipdp), EC 1.17.1.2
   1-hydroxy-2-methyl-2-(E)-butenyl 4-diphosphate + H+ + NADH -> H2O + Isopentenyl diphosphate + NAD+  (cytosol)
   Genes: ispH [BSU25160]
   MetaNetX MNXR100874

13. Dihydrofolate synthase, EC 6.3.2.12, 6.3.2.17
   ATP + Dihydropteroate + L-Glutamate -> ADP + 7,8-Dihydrofolate + H+ + Phosphate  (cytosol)
   Genes: folC [BSU28080]
   Rhea 23585, 23587; KEGG R02237; MetaNetX MNXR140043

14. Dihydrofolate reductase, EC 1.5.1.3
   7,8-Dihydrofolate + H+ + NADPH -> NADP+ + 5,6,7,8-Tetrahydrofolate  (cytosol)
   Genes: dfrA [BSU21810]
   Rhea 15010, 15009; KEGG R00939; MetaNetX MNXR97401

15. L-aspartate oxidase, EC 1.4.3.16
   L-Aspartate + O2 -> Hydrogen peroxide + H+ + Iminoaspartate  (cytosol)
   Genes: nadB [BSU27870]
   Rhea 25879, 25878; KEGG R00481; MetaNetX MNXR96094

16. Quinolinate synthase, EC 2.5.1.72
   Dihydroxyacetone phosphate + Iminoaspartate -> 2 H2O + Phosphate + Quinolinate  (cytosol)
   Genes: nadA [BSU27850]
   Rhea 25889, 25891; KEGG R04292; MetaNetX MNXR103400

17. Nicotinate-nucleotide diphosphorylase (carboxylating), EC 2.4.2.19
   2 H+ + 5-Phospho-alpha-D-ribose 1-diphosphate + Quinolinate -> CO2 + Nicotinate D-ribonucleotide + Diphosphate  (cytosol)
   Genes: nadC [BSU27860]
   Rhea 12735, 12733; KEGG R03348; MetaNetX MNXR101980

18. FMN adenylyltransferase, EC 2.7.7.2
   ATP + FMN + H+ -> FAD + Diphosphate  (cytosol)
   Genes: ribC [BSU16670]
   Rhea 17239, 17240; KEGG R00161; MetaNetX MNXR95501

19. GTP cyclohydrolase I, EC 3.5.4.16
   GTP + H2O -> 2-Amino-4-hydroxy-6-(erythro-1,2,3-trihydroxypropyl)dihydropteridine triphosphate + Formate + H+  (cytosol)
   Genes: folEA [BSU22780]
   Rhea 17476, 17473; KEGG R00424; MetaNetX MNXR100453

20. NAD kinase, EC 2.7.1.23
   ATP + NAD+ -> ADP + H+ + NADP+  (cytosol)
   Genes: ppnKA [BSU11610]
   Rhea 18631, 18632; KEGG R00104; MetaNetX MNXR101882

21. NAD synthase (nh3), EC 6.3.5.1, 6.3.1.5
   ATP + Deamino-NAD+ + Ammonium -> AMP + H+ + NAD+ + Diphosphate  (cytosol)
   Genes: nadE [BSU03130]
   Rhea 21188, 21190; KEGG R00189; MetaNetX MNXR101897

22. O-succinylbenzoate-CoA synthase, EC 4.2.1.113
   2-Succinyl-6-hydroxy-2,4-cyclohexadiene-1-carboxylate -> H2O + O-Succinylbenzoate  (cytosol)
   Genes: menC [BSU30780]
   Rhea 10196, 10199; KEGG R04031; MetaNetX MNXR108605

23. O-succinylbenzoate-CoA ligase, EC 6.2.1.26
   ATP + CoA + O-Succinylbenzoate -> AMP + Diphosphate + O-Succinylbenzoyl-CoA  (cytosol)
   Genes: menE [BSU30790]
   Rhea 17012, 17011; KEGG R04030; MetaNetX MNXR104612

24. Naphthoate synthase, EC 4.1.3.36
   O-Succinylbenzoyl-CoA -> CoA + 1,4-Dihydroxy-2-naphthoate  (cytosol)
   Genes: menB [BSU30800]
   Rhea 15526, 15528; KEGG R04150; MetaNetX MNXR102012

25. Isochorismate synthase, EC 5.4.4.2
   Chorismate -> Isochorismate  (cytosol)
   Genes: menF [BSU30830] or dhbC [BSU31990]
   Rhea 18986, 18985; KEGG R01717; MetaNetX MNXR100784

Genes: pabC, pabB, pabA, nadB, ispE, dfrA, folC, ribC, ispA, ispH, folEA, dxr, dxs, ispF, ppnKA, nadE, ispG, ispD, nadC, menB, nadA, menE, menC, menF, dhbC

Subsystem: Cofactor and Prosthetic Group Biosynthesis